De Novo Triacylglycerol Biosynthesis TG(20:1(11Z)/20:5(5Z,8Z,11Z,14Z,17Z)/22:6(4Z,7Z,10Z,13Z,16Z,19Z)) (SMP0067676, PW068686)

Organism: Mus musculus
Category: Metabolic

Summary:
A triglyceride (TG, triacylglycerol, TAG, or triacylglyceride) is an ester derived from glycerol and three fatty acids. Triglycerides are the main constituents of body fat in humans and other animals, as well as vegetable fat. They are also present in the blood to enable the bidirectional transference of adipose fat and blood glucose from the liver, and are a major component of human skin oils (Wikipedia). De novo biosynthesis of triglycerides is also known as the phosphatidic acid pathway, and it is mainly associated with the liver and adipose tissue. All membrane-localized enzymes are coloured dark green in the image. First, dihydroxyacetone phosphate (or glycerone phosphate) from glycolysis is used by the cytosolic enzyme glycerol-3-phosphate dehydrogenase [NAD(+)] to synthesize sn-glycerol 3-phosphate. Second, the mitochondrial outer membrane enzyme glycerol-3-phosphate acyltransferase esterifies an acyl-group to the sn-1 position of sn-glycerol 3-phosphate to form 1-acyl-sn-glycerol 3-phosphate (lysophosphatidic acid or LPA). The next three steps are localized to the endoplasmic reticulum membrane. The enzyme 1-acyl-sn-glycerol-3-phosphate acyltransferase converts LPA into phosphatidic acid (1,2-diacyl-sn-glycerol 3-phosphate) by esterifying an acyl-group to the sn-2 position of the glycerol backbone. Next, magnesium-dependent phosphatidate phosphatase catalyzes the conversion of phosphatidic acid into diacylglycerol. Last, the enzyme diacylglycerol O-acyltransferase synthesizes triacylglycerol from diacylglycerol and a fatty acyl-CoA.

Steps:
1. NADH + Dihydroxyacetone phosphate + Hydrogen Ion => NAD + Glycerol 3-phosphate; catalyst: Glycerol-3-phosphate dehydrogenase [NAD(+)], cytoplasmic (Gpd1)
2. Gondoyl-CoA + Glycerol 3-phosphate => Coenzyme A + LPA(20:1(11Z)/0:0); catalyst: Glycerol-3-phosphate acyltransferase 1, mitochondrial (Gpam)
3. Transport: LPA(20:1(11Z)/0:0) [Mitochondrial Outer Membrane] => LPA(20:1(11Z)/0:0) [Endoplasmic Reticulum Membrane]
4. Eicosapentaenoyl-CoA + LPA(20:1(11Z)/0:0) => Coenzyme A + PA(20:1(11Z)/20:5(5Z,8Z,11Z,14Z,17Z)); catalyst: 1-acyl-sn-glycerol-3-phosphate acyltransferase beta (Agpat2)
5. Water + PA(20:1(11Z)/20:5(5Z,8Z,11Z,14Z,17Z)) => DG(20:1(11Z)/20:5(5Z,8Z,11Z,14Z,17Z)/0:0) + Phosphate; catalyst: Phosphatidate phosphatase LPIN1 (Lpin1)
6. Docosahexaenoyl-CoA + DG(20:1(11Z)/20:5(5Z,8Z,11Z,14Z,17Z)/0:0) => Coenzyme A + TG(20:1(11Z)/20:5(5Z,8Z,11Z,14Z,17Z)/22:6(4Z,7Z,10Z,13Z,16Z,19Z)); catalyst: Diacylglycerol O-acyltransferase 1 (Dgat1)

Linked pathways:
Glycolysis via Dihydroxyacetone phosphate

Proteins:
Diacylglycerol O-acyltransferase 1 (Dgat1, Q9Z2A7); Glycerol-3-phosphate acyltransferase 1, mitochondrial (Gpam, Q61586); Phosphatidate phosphatase LPIN1 (Lpin1, Q91ZP3); 1-acyl-sn-glycerol-3-phosphate acyltransferase beta (Agpat2, Q8K3K7); Glycerol-3-phosphate dehydrogenase [NAD(+)], cytoplasmic (Gpd1, P13707)

Metabolites:
Coenzyme A; DG(20:1(11Z)/20:5(5Z,8Z,11Z,14Z,17Z)/0:0); Dihydroxyacetone phosphate; Docosahexaenoyl-CoA; Eicosapentaenoyl-CoA; Glycerol 3-phosphate; Gondoyl-CoA; Hydrogen Ion; LPA(20:1(11Z)/0:0); NAD; NADH; PA(20:1(11Z)/20:5(5Z,8Z,11Z,14Z,17Z)); Phosphate; TG(20:1(11Z)/20:5(5Z,8Z,11Z,14Z,17Z)/22:6(4Z,7Z,10Z,13Z,16Z,19Z)); Water